Cardiolipin Biosynthesis CL(14:0/14:0/20:0/20:4(8Z,11Z,14Z,17Z)) (SMP0082777, PW083795)

Organism: Caenorhabditis elegans
Category: Metabolic

Summary:
Cardiolipin (CL) is an important component of the inner mitochondrial membrane where it constitutes about 20% of the total lipid composition. It is essential for the optimal function of numerous enzymes that are involved in mitochondrial energy metabolism (Wikipedia). Cardiolipin biosynthesis occurs mainly in the mitochondria, but there also exists an alternative synthesis route for CDP-diacylglycerol that takes place in the endoplasmic reticulum. This second route may supplement this pathway. All membrane-localized enzymes are coloured dark green in the image. First, dihydroxyacetone phosphate (or glycerone phosphate) from glycolysis is used by the cytosolic enzyme glycerol-3-phosphate dehydrogenase [NAD(+)] to synthesize sn-glycerol 3-phosphate. Second, the mitochondrial outer membrane enzyme glycerol-3-phosphate acyltransferase esterifies an acyl-group to the sn-1 position of sn-glycerol 3-phosphate to form 1-acyl-sn-glycerol 3-phosphate (lysophosphatidic acid or LPA). Third, the enzyme 1-acyl-sn-glycerol-3-phosphate acyltransferase converts LPA into phosphatidic acid (PA or 1,2-diacyl-sn-glycerol 3-phosphate) by esterifying an acyl-group to the sn-2 position of the glycerol backbone. PA is then transferred to the inner mitochondrial membrane to continue cardiolipin synthesis. Fourth, magnesium-dependent phosphatidate cytidylyltransferase catalyzes the conversion of PA into CDP-diacylglycerol. Fifth, CDP-diacylglycerol--glycerol-3-phosphate 3-phosphatidyltransferase synthesizes phosphatidylglycerophosphate (PGP). Sixth, phosphatidylglycerophosphatase and protein-tyrosine phosphatase dephosphorylates PGP to form phosphatidylglycerol (PG). Last, cardiolipin synthase catalyzes the synthesis of cardiolipin by transferring a phosphatidyl group from a second CDP-diacylglycerol to PG.

Reactions and transport:
1. NADH + Dihydroxyacetone phosphate + Hydrogen Ion => NAD + Glycerol 3-phosphate; catalyst: Glycerol-3-phosphate dehydrogenase [NAD(+)], cytoplasmic (gpdh-2)
2. Tetradecanoyl-CoA + Glycerol 3-phosphate => Coenzyme A + LPA(14:0/0:0); catalyst: Probable glycerol-3-phosphate acyltransferase, mitochondrial (acl-6)
3. LPA(14:0/0:0) + Tetradecanoyl-CoA => Coenzyme A + PA(14:0/14:0); catalyst: Putative 1-acyl-sn-glycerol-3-phosphate acyltransferase acl-1 (acl-1)
4. Transport: PA(14:0/14:0) [Mitochondrial Outer Membrane] => PA(14:0/14:0) [Mitochondrial Inner Membrane]
5. PA(14:0/14:0) + Cytidine triphosphate => CDP-DG(14:0/14:0) + Pyrophosphate; catalyst: Phosphatidate cytidylyltransferase (cdgs-1); EC 2.7.7.41
6. CDP-DG(14:0/14:0) + Glycerol 3-phosphate => Cytidine monophosphate + PGP(14:0/14:0); catalyst: CDP-diacylglycerol--glycerol-3-phosphate 3-phosphatidyltransferase (pgs-1); EC 2.7.8.5
7. Water + PGP(14:0/14:0) => PG(14:0/14:0) + Phosphate; catalyst: Uncharacterized protein (F13D11.3)
8. PG(14:0/14:0) + CDP-DG(20:0/20:4(8Z,11Z,14Z,17Z)) => Cytidine monophosphate + CL(14:0/14:0/20:0/20:4(8Z,11Z,14Z,17Z)); catalyst: Probable cardiolipin synthase (CMP-forming) (crls-1)

Linked pathways:
Glycolysis via Dihydroxyacetone phosphate

Proteins:
Probable glycerol-3-phosphate dehydrogenase 2 (gpdh-2, P34517); Probable cardiolipin synthase (CMP-forming) (crls-1, O01916); Uncharacterized protein (F13D11.3, Q19388); CDP-diacylglycerol--glycerol-3-phosphate 3-phosphatidyltransferase (pgs-1, Q9BL79); Phosphatidate cytidylyltransferase (cdgs-1, P53439); Putative 1-acyl-sn-glycerol-3-phosphate acyltransferase acl-1 (acl-1, Q93841); Probable glycerol-3-phosphate acyltransferase, mitochondrial (acl-6, Q22949)

Metabolites:
CDP-DG(14:0/14:0); CDP-DG(20:0/20:4(8Z,11Z,14Z,17Z)); CL(14:0/14:0/20:0/20:4(8Z,11Z,14Z,17Z)); Coenzyme A; Cytidine monophosphate; Cytidine triphosphate; Dihydroxyacetone phosphate; Glycerol 3-phosphate; Hydrogen Ion; LPA(14:0/0:0); NAD; NADH; PA(14:0/14:0); PG(14:0/14:0); PGP(14:0/14:0); Phosphate; Pyrophosphate; Tetradecanoyl-CoA; Water